One subsystem of miBC2022_Adlercreutzia_murintestinalis_DSM112345-draft (thh32/MiMiC2), a genome-scale metabolic model of an organism or community that the file does not name: 3 reactions and 6 genes.

1. NADH:ubiquinone oxidoreductase, EC 7.1.1.2, 1.6.5.3
   H+ + NADH + Q → NAD + QH2  (cytosol)
   Genes: NODE_11_length_80567_cov_14.797304_21227_23224 and (NODE_11_length_80567_cov_14.797304_26515_28128 or NODE_13_length_66189_cov_14.588532_6347_7387) and NODE_11_length_80567_cov_14.797304_25019_26377 and NODE_8_length_92027_cov_14.737673_18702_20471

2. cytochrome oxidase bd (ubiquinol-8: 2 protons) (periplasm), EC 7.1.1.7, 1.10.3.14
   2 H+ [cytosol] + 0.5 O2 [cytosol] + Ubiquinol-8 [cytosol] → H2O [cytosol] + 2 H+ [extracellular space] + Ubiquinone-8 [cytosol]
   Genes: NODE_5_length_114693_cov_14.935855_64424_65758

3. ubiquinol oxidase, EC 7.1.1.7, 1.10.3.14
   4 H+ [cytosol] + O2 [cytosol] + 2 Ubiquinol-8 [cytosol] → 2 H2O [cytosol] + 4 H+ [extracellular space] + 2 Ubiquinone-8 [cytosol]
   Genes: NODE_5_length_114693_cov_14.935855_64424_65758

Subsystem: NADH to cytochrome bd oxidase electron transfer II